One subsystem of S. cerevisiae genome-scale model (bheavner/yeast_models), a genome-scale metabolic model of Saccharomyces cerevisiae: 3 reactions and 2 genes.

1. Urea carboxylase, EC 6.3.4.6
   ATP + CO2 + urea <-> ADP + phosphate + urea-1-carboxylate  (cytoplasm)
   Genes: DUR12 [YBR208C]

2. Allophanate hydrolase, EC 3.5.1.54
   urea-1-carboxylate -> 2 CO2 + 2 NH3  (cytoplasm)
   Genes: DUR12 [YBR208C]

3. Probable hydrolase NIT2, EC 3.5.-.-
   indole-3-acetonitrile -> indoleacetate + NH3  (cytoplasm)
   Genes: NIT2 [YJL126W]

Subsystem: Nitrogen metabolism